One subsystem of iPfu, Genome-scale metabolic model of Pyrococcus furiosus Strain DSM 3638 (zhanglab/GEM-iPfu), a genome-scale metabolic model of an organism or community that the file does not name: 5 reactions and 4 genes.

- H2O + L-Glutamine (Gln-L) + 5-Phospho-alpha-D-ribose 1-diphosphate (PRPP) => Diphosphate + L-Glutamic acid (Glu-L) + 5-Phospho-beta-D-ribosylamine (Pram) in the cytosol. 5-phosphoribosylamine:diphosphate phospho-alpha-D-ribosyltransferase (glutamate-amidating) (EC 2.4.2.14), encoded by PF0154.
- H2O + NADP + L-Glutamic acid (Glu-L) <=> NADPH + Ammonia + 2-Oxoglutarate (Akg) + Proton (H+) in the cytosol. L-Glutamate:NADP+ oxidoreductase (deaminating) (EC 1.4.1.3, 1.4.1.4, 1.4.1.13), encoded by PF1602. PMID 1765079, 8406037. "GDH enzyme shows preference for NADPH based on pmid:1765079"
- 2-Oxoglutarate (Akg) + 4-Aminobutanoate <=> L-Glutamic acid (Glu-L) + Succinic semialdehyde in the cytosol. 4-aminobutanoate:omega-aminotransferase (GABA-AT) (EC 2.6.1.19), encoded by PF1421.
- ATP + L-Glutamic acid (Glu-L) + tRNA(Gln) <=> Diphosphate + AMP + L-glutaminyl-tRNA(gln) in the cytosol. L-Glutamate:tRNA(Gln) ligase (AMP-forming) (EC 6.1.1.24), encoded by PF1753.
- ATP + L-Glutamic acid (Glu-L) + tRNA(Glu) <=> Diphosphate + AMP + L-Glutamyl-tRNA(Glu) in the cytosol. L-glutamate:tRNA(Glu) ligase (AMP-forming) (EC 6.1.1.17, 6.1.1.24), encoded by PF1753.

Genes: PF1602, PF0154, PF1421, PF1753

Subsystem: "Glutamate metabolism"